One subsystem of output_orthofinder_from_CFT073 (PaulineGHG/aucomana), a genome-scale metabolic model of an organism or community that the file does not name: 5 reactions and 6 genes.

reaction | equation | compartment | EC | gene rule | PMID
Transketolase 1 | D-sedoheptulose 7-phosphate + D-glyceraldehyde 3-phosphate <-> D-ribose 5-phosphate + D-xylulose 5-phosphate | cytosol | - | (SF2507) or (SF2925) or (SF2507) | -
Ribose 5-phosphate isomerase A | D-ribose 5-phosphate <-> D-ribulose 5-phosphate | cytosol | - | SF2899 | -
Ribulose-phosphate 3-epimerase | D-ribulose 5-phosphate <-> D-xylulose 5-phosphate | cytosol | - | SF3404 | -
Transketolase 1 | D-erythrose 4-phosphate + D-xylulose 5-phosphate <-> β-D-fructofuranose 6-phosphate + D-glyceraldehyde 3-phosphate | cytosol | - | (SF2507) or (SF2925) or (SF2507) | -
Transaldolase B | D-sedoheptulose 7-phosphate + D-glyceraldehyde 3-phosphate <-> β-D-fructofuranose 6-phosphate + D-erythrose 4-phosphate | cytosol | - | (SF0009) or (SF2506) | -

Genes: SF2507, SF2925, SF2899, SF3404, SF0009, SF2506

Subsystem: pentose phosphate pathway (non-oxidative branch)